Pathway: Degradation of flavonoids - Streptomyces sp. Go-475
KEGG pathway stpg00946
Organism: Streptomyces sp. Go-475 (Prokaryotes > Bacteria > Actinomycetota > Streptomyces)
The steps and any description are KEGG's general ones. This genome's genes are matched to them by orthology.
Only part of this genome's gene assignments is listed here.
Class: Metabolism > Biosynthesis of other secondary metabolites

Reactions:
* Daidzin => Daidzein. Daidzin + H2O <=> Daidzein + beta-D-Glucose (R13051, EC 3.2.1.21). Catalysed by beta-glucosidase: bglB3 (C1703_12320), C1703_14035.
* Genistin => Genistein. Genistin + H2O <=> Genistein + beta-D-Glucose (R13052, EC 3.2.1.21). Catalysed by beta-glucosidase: bglB3, C1703_14035.
* Isoquercitrin => Quercetin. Isoquercitrin + H2O <=> Quercetin + beta-D-Glucose (R13065, EC 3.2.1.21). Catalysed by beta-glucosidase: bglB3, C1703_14035.
* Naringenin 7-O-beta-D-glucoside => Naringenin. Naringenin 7-O-beta-D-glucoside + H2O <=> Naringenin + beta-D-Glucose (R13081, EC 3.2.1.21). Catalysed by beta-glucosidase: bglB3, C1703_14035.
